Purine and Pyrimidine Biosynthesis in an organism or community that the file does not name
Subsystem of bg11-EX_photon_e:706.676-11_a_sunrise_30Context_Model (extrevaro/e-merlin), a genome-scale metabolic model of an organism or community that the file does not name. It holds 20 reactions and 20 genes.
The model file names no subsystems; reactions are grouped by the subsystem or pathway that their identifiers have in BiGG, VMH, KEGG or MetaCyc, so a group may be only a fragment of its pathway.

reaction | equation | compartment | EC | gene rule | PMID
ASPCT: Aspartate carbamoyltransferase | L-Aspartate + Carbamoyl phosphate → H+ + Phosphate + N-Carbamoyl-L-aspartate | cytosol | 2.1.3.2 | SGL_RS10555 | -
DHORTS: Dihydroorotase | H2O + (S)-Dihydroorotate ⇌ H+ + N-Carbamoyl-L-aspartate | cytosol | 3.5.2.3 | SGL_RS03805 or SGL_RS12080 | -
ADSS: Adenylosuccinate synthase | L-Aspartate + IMP C10H11N4O8P + GTP C10H12N5O14P3 → 2 H+ + N6-(1,2-Dicarboxyethyl)-AMP + GDP C10H12N5O11P2 + Phosphate | cytosol | 6.3.4.4 | SGL_RS05700 | -
ADSL1r: Adenylsuccinate lyase | N6-(1,2-Dicarboxyethyl)-AMP ⇌ Fumarate + AMP C10H12N5O7P | cytosol | 4.3.2.2 | SGL_RS11780 | -
ADSL2r: Adenylosuccinate lyase | (S)-2-[5-Amino-1-(5-phospho-D-ribosyl)imidazole-4-carboxamido]succinate ⇌ 5-Amino-1-(5-Phospho-D-ribosyl)imidazole-4-carboxamide + Fumarate | cytosol | 4.3.2.2 | SGL_RS11780 | -
AICART: Phosphoribosylaminoimidazolecarboxamide formyltransferase | 5-Amino-1-(5-Phospho-D-ribosyl)imidazole-4-carboxamide + 10-Formyltetrahydrofolate ⇌ 5-Formamido-1-(5-phospho-D-ribosyl)imidazole-4-carboxamide + 5,6,7,8-Tetrahydrofolate | cytosol | 2.1.2.3 | SGL_RS18300 | -
IMPC: IMP cyclohydrolase | H2O + IMP C10H11N4O8P ⇌ 5-Formamido-1-(5-phospho-D-ribosyl)imidazole-4-carboxamide | cytosol | 2.1.2.3, 3.5.4.10 | SGL_RS18300 | -
GARFT: Phosphoribosylglycinamide formyltransferase | 10-Formyltetrahydrofolate + N1-(5-Phospho-D-ribosyl)glycinamide ⇌ H+ + 5,6,7,8-Tetrahydrofolate + N2-Formyl-N1-(5-phospho-D-ribosyl)glycinamide | cytosol | 2.1.2.2 | SGL_RS14055 | -
PRFGS: Phosphoribosylformylglycinamidine synthase | H2O + ATP C10H12N5O13P3 + L-Glutamine + N2-Formyl-N1-(5-phospho-D-ribosyl)glycinamide → ADP C10H12N5O10P2 + H+ + Phosphate + L-Glutamate + 2-(Formamido)-N1-(5-phospho-D-ribosyl)acetamidine | cytosol | 6.3.5.3 | SGL_RS02220 and SGL_RS15525 and SGL_RS15530 | -
PRAIS: Phosphoribosylaminoimidazole synthase | ATP C10H12N5O13P3 + 2-(Formamido)-N1-(5-phospho-D-ribosyl)acetamidine → ADP C10H12N5O10P2 + 2 H+ + Phosphate + 5-amino-1-(5-phospho-D-ribosyl)imidazole | cytosol | 6.3.3.1 | SGL_RS15145 | -
CTPS2: CTP synthase (glutamine) | H2O + ATP C10H12N5O13P3 + L-Glutamine + UTP C9H11N2O15P3 → ADP C10H12N5O10P2 + 2 H+ + Phosphate + L-Glutamate + CTP C9H12N3O14P3 | cytosol | 6.3.4.2 | SGL_RS10805 | -
IMPD: IMP dehydrogenase | H2O + IMP C10H11N4O8P + NAD+ → H+ + NADH + Xanthosine 5'-phosphate | cytosol | 1.1.1.205 | SGL_RS08785 | -
GMPS: GMP synthase | ATP C10H12N5O13P3 + Ammonium + Xanthosine 5'-phosphate → GMP C10H12N5O8P + 2 H+ + Diphosphate + AMP C10H12N5O7P | cytosol | 6.3.5.2 | SGL_RS13520 | -
GMPS2: GMP synthase | H2O + ATP C10H12N5O13P3 + L-Glutamine + Xanthosine 5'-phosphate → GMP C10H12N5O8P + 2 H+ + Diphosphate + L-Glutamate + AMP C10H12N5O7P | cytosol | 6.3.5.2 | SGL_RS13520 | -
DHORDi: Dihydoorotic acid dehydrogenase  irreversible | O2 + (S)-Dihydroorotate ⇌ Orotate C5H3N2O4 + Hydrogen peroxide | cytosol | 1.3.99.11 | SGL_RS17005 | -
ORPT: Orotate phosphoribosyltransferase | Diphosphate + Orotidine 5'-phosphate ⇌ 5-Phospho-alpha-D-ribose 1-diphosphate + Orotate C5H3N2O4 | cytosol | 2.4.2.10 | SGL_RS12840 | -
GLUPRT: Glutamine phosphoribosyldiphosphate amidotransferase | H2O + 5-Phospho-alpha-D-ribose 1-diphosphate + L-Glutamine → Diphosphate + L-Glutamate + 5-Phospho-beta-D-ribosylamine | cytosol | 2.4.2.14 | SGL_RS13120 | -
PRAGSr: Phosphoribosylglycinamide synthase | ATP C10H12N5O13P3 + Glycine + 5-Phospho-beta-D-ribosylamine → ADP C10H12N5O10P2 + H+ + Phosphate + N1-(5-Phospho-D-ribosyl)glycinamide | cytosol | 6.3.4.13 | SGL_RS10950 | -
OMPDC: Orotidine-5'-phosphate decarboxylase | H+ + Orotidine 5'-phosphate → CO2 + UMP C9H11N2O9P | cytosol | 4.1.1.23 | SGL_RS08270 | -
PRASCSi: Phosphoribosylaminoimidazolesuccinocarboxamide synthase | ATP C10H12N5O13P3 + L-Aspartate + 5-amino-1-(5-phospho-D-ribosyl)imidazole-4-carboxylate ⇌ ADP C10H12N5O10P2 + H+ + (S)-2-[5-Amino-1-(5-phospho-D-ribosyl)imidazole-4-carboxamido]succinate + Phosphate | cytosol | 6.3.2.6 | SGL_RS06690 | -